adenine and adenosine salvage I in an organism or community that the file does not name
Subsystem of SRR22360822_bin.23 (ParkinsonLab/Chicken_microbiome), a genome-scale metabolic model of an organism or community that the file does not name. It holds 11 reactions and 1 gene.

1. Adenosine:phosphate alpha-D-ribosyltransferase (rxn01138_c0), EC 2.4.2.1
   Phosphate + Adenosine <-> Ribose 1-phosphate + Adenine  (cytosol)
   Genes: k141_85235_4347_3619

2. Deoxyadenosine:orthophosphate ribosyltransferase (rxn01859_c0), EC 2.4.2.1
   Phosphate + Deoxyadenosine <-> Adenine + deoxyribose-1-phosphate  (cytosol)
   Genes: k141_85235_4347_3619

3. Deoxyguanosine:orthophosphate ribosyltransferase (rxn01446_c0), EC 2.4.2.1
   Phosphate + Deoxyguanosine <-> Guanine + deoxyribose-1-phosphate  (cytosol)
   Genes: k141_85235_4347_3619

4. guanosine:phosphate alpha-D-ribosyltransferase (rxn01548_c0), EC 2.4.2.1
   Phosphate + Guanosine <-> Ribose 1-phosphate + Guanine  (cytosol)
   Genes: k141_85235_4347_3619

5. inosine:phosphate alpha-D-ribosyltransferase (rxn01358_c0), EC 2.4.2.1
   Phosphate + Inosine <-> Ribose 1-phosphate + HYXN  (cytosol)
   Genes: k141_85235_4347_3619

6. Deoxyinosine:orthophosphate ribosyltransferase (rxn01985_c0), EC 2.4.2.1
   Phosphate + Deoxyinosine <-> HYXN + deoxyribose-1-phosphate  (cytosol)
   Genes: k141_85235_4347_3619

7. deoxyuridine:orthophosphate 2-deoxy-D-ribosyltransferase (rxn01799_c0), EC 2.4.2.1
   Phosphate + Deoxyuridine <-> Uracil + deoxyribose-1-phosphate  (cytosol)
   Genes: k141_85235_4347_3619

8. purine-nucleoside:phosphate ribosyltransferase (rxn01684_c0), EC 2.4.2.1
   Phosphate + Nebularine <-> Ribose 1-phosphate + Purine  (cytosol)
   Genes: k141_85235_4347_3619

9. N-Ribosylnicotinamide:orthophosphate ribosyltransferase (rxn01646_c0), EC 2.4.2.1
   Phosphate + N-Ribosylnicotinamide -> H+ + Ribose 1-phosphate + Nicotinamide  (cytosol)
   Genes: k141_85235_4347_3619

10. Nicotinate D-ribonucleoside:orthophosphate ribosyltransferase (rxn01647_c0), EC 2.4.2.1
   Phosphate + Nicotinate D-ribonucleoside -> H+ + Ribose 1-phosphate + Niacin  (cytosol)
   Genes: k141_85235_4347_3619

11. Xanthosine:orthophosphate ribosyltransferase (rxn01649_c0), EC 2.4.2.1
   Phosphate + Xanthosine -> Ribose 1-phosphate + XAN  (cytosol)
   Genes: k141_85235_4347_3619